Pathway: Penicillin and cephalosporin biosynthesis - Burkholderia sp. MS455
KEGG pathway buv00311
Organism: Burkholderia sp. MS455 (Prokaryotes > Bacteria > Betaproteobacteria > Burkholderia)
Derived from the reference map by orthology, which does not show that the pathway is active here.
Only part of this genome's gene assignments is listed here.
Class: Metabolism > Biosynthesis of other secondary metabolites

Reactions:
  Penicillin => Penicilloic acid. Penicillin + H2O <=> Penicilloic acid (R06363, EC 3.5.2.6). Catalysed by beta-lactamase class A: bla (FPJ27_12975), penA (FPJ27_15955).
